One subsystem of 357244.4 (emmamglass/PATHGENN), a genome-scale metabolic model of Orientia tsutsugamushi str. Boryong: 8 reactions and 6 genes.
The model file names no subsystems; reactions are grouped by the subsystem or pathway that their identifiers have in BiGG, VMH, KEGG or MetaCyc, so a group may be only a fragment of its pathway.
Identifiers like ots:OTBS_1307 are KEGG genes, often of other species, which seem to stand in for this genome's matching genes.

- Glycerol-3-phosphate + NAD <-> Glycerone-phosphate + NADH + H+ in the cytosol. 1.1.1.8-RXN (EC 1.1.1.94), encoded by ots:OTBS_1307.
- NADP + Glycerol-3-phosphate <-> NADPH + H+ + Glycerone-phosphate in the cytosol. Glycerol-3-Phosphate Dehydrogenase (Nad(P)+)-(Nadp) (EC 1.1.1.94), encoded by ots:OTBS_1307.
- Lecithin + H2O <-> Choline + H+ + 1,2-diacyl-sn-glycerol 3-phosphate in the cytosol. Phosphatidylcholine phosphatidohydrolase (EC 3.1.4.4), encoded by ots:OTBS_1967.
- CTP + 1,2-diacyl-sn-glycerol 3-phosphate <-> CDP-diacylglycerol + PPi in the cytosol. CTP:phosphatidate cytidyltransferase (EC 2.7.7.41), encoded by ots:OTBS_0267.
- CDP-diacylglycerol + Phosphatidylglycerol <-> Cardiolipin + CMP + H+ in the cytosol. Cdp-Diacylglycerol:Phosphatidylglycerol 3-Phosphatidyltransferase (EC 2.7.8.-), encoded by ots:OTBS_1929.
- Phosphatidylethanolamine + H2O <-> H+ + Aminoethanol + 1,2-diacyl-sn-glycerol 3-phosphate in the cytosol. Phosphatidylethanolamine phosphatidohydrolase (EC 3.1.4.4), encoded by ots:OTBS_1967.
- Phosphatidylglycerophosphate + H2O <-> Phosphatidylglycerol + Phosphate in the cytosol. Phosphatidylglycerophosphate phosphohydrolase (EC 3.1.3.27), encoded by ots:OTBS_0342.
- ps_BS + H+ <-> CO2 + Phosphatidylethanolamine in the cytosol. Phsophatidyl-L-serine carboxy-lyase (EC 4.1.1.65), encoded by ots:OTBS_0145.

Genes: ots:OTBS_0267, ots:OTBS_1307, ots:OTBS_1967, ots:OTBS_0342, ots:OTBS_1929, ots:OTBS_0145

Subsystem: Glycerophospholipid metabolism